L-lysine degradation I in Bacteroides caecimuris
Subsystem of I48 (AGStecher/OMM12-Resource), a genome-scale metabolic model of Bacteroides caecimuris. It holds 3 reactions and 1 gene.

1. putrescine:2-oxoglutarate aminotransferase, EC 2.6.1.82
   2-Oxoglutarate + Putrescine -> L-Glutamate + 4-Aminobutanal  (cytosol)
   Genes: QQR18868_1
   KEGG R01155; MetaNetX MNXR103337

2. 5-Aminopentanoate:2-oxoglutarate aminotransferase, EC 2.6.1.48
   2-Oxoglutarate + 5-Aminopentanoate <-> L-Glutamate + 5-Oxopentanoate  (cytosol)
   Genes: QQR18868_1
   KEGG R02274; MetaNetX MNXR95904

3. rxn05118, EC 2.6.1.82
   4-Aminobutanal <-> H2O + 1-Pyrroline  (cytosol)
   Genes: QQR18868_1
   KEGG R07408; MetaNetX MNXR103470